One subsystem of iNcer (maureencarey/paradigm), a genome-scale metabolic model of an organism or community that the file does not name: 19 reactions.
The model file names no subsystems; reactions are grouped by the subsystem or pathway that their identifiers have in BiGG, VMH, KEGG or MetaCyc, so a group may be only a fragment of its pathway.

1. D-glycero-D-manno-hepose 1-phosphate adenyltransferase, EC 2.7.7.70
   ATP + D-Glycero-D-manno-heptose 1-phosphate + H+ → ADP-D-glycero-D-manno-heptose + Diphosphate  (cytoplasm)
   Rhea 27466, 27468; KEGG R05644; MetaNetX MNXR100378

2. D-glycero-D-manno-heptose 7-phosphate kinase
   ATP + D-Glycero-D-manno-heptose 7-phosphate → ADP + D-Glycero-D-manno-heptose 1,7-bisphosphate + H+  (cytoplasm)
   MetaNetX MNXR143147

3. Glucosyltransferase I LPS R1 core synthesis
   R1 glucosyl inner core oligosaccharide lipid A with laurate + UDPglucose → R1 glucosyl glucosyl inner core oligosaccharide lipid A with laurate + H+ + UDP  (cytoplasm)
   MetaNetX MNXR143135

4. Glucosyltransferase I LPS R1 core synthesis
   R1 glucosyl inner core oligosaccharide lipid A + UDPglucose → R1 glucosyl glucosyl inner core oligosaccharide lipid A + H+ + UDP  (cytoplasm)
   MetaNetX MNXR143134

5. Phosphoethanolamine lipid IVa transport via vector periplasm to extracellular
   Periplasmic lipid A binding protein + 1' Phosphoethanolamin lipidIVa → 1' Phosphoethanolamin lipidIVa  (extracellular)
   MetaNetX MNXR138264

6. Phosphoethanolamine lipid A transport via ABC system (periplasm to extracellular)
   ATP [cytoplasm] + Phosphoethanolamine KDO(2)-lipid (A) [extracellular] + H2O [cytoplasm] → ADP [cytoplasm] + Phosphoethanolamine KDO(2)-lipid (A) [cytoplasm] + H+ [cytoplasm] + Phosphate [cytoplasm]
   MetaNetX MNXR97922

7. KDO(2)-lipid IV A transport via ABC system (periplasm to extracellular)
   ATP [cytoplasm] + H2O [cytoplasm] + KDO(2)-lipid IV(A) [extracellular] → ADP [cytoplasm] + H+ [cytoplasm] + KDO(2)-lipid IV(A) [cytoplasm] + Phosphate [cytoplasm]
   MetaNetX MNXR100900

8. O16 antigen (x4) core oligosaccharide lipid A transport via ABC system (periplasm to extracellular)
   ATP [cytoplasm] + H2O [cytoplasm] + (O16 antigen)x4 core oligosaccharide lipid A [extracellular] → ADP [cytoplasm] + H+ [cytoplasm] + (O16 antigen)x4 core oligosaccharide lipid A [cytoplasm] + Phosphate [cytoplasm]
   MetaNetX MNXR102075

9. Core oligosaccharide lipid A diphosphate transport via ABC system (periplasm to extracellular)
   ATP [cytoplasm] + Core oligosaccharide lipid A diphosphate [extracellular] + H2O [cytoplasm] → ADP [cytoplasm] + Core oligosaccharide lipid A diphosphate [cytoplasm] + H+ [cytoplasm] + Phosphate [cytoplasm]
   MetaNetX MNXR96843

10. Enterobacterial common antigen (x4) core oligosaccharide lipid A transport via ABC system (periplasm to extracellular)
   ATP [cytoplasm] + (enterobacterial common antigen)x4 core oligosaccharide lipid A [extracellular] + H2O [cytoplasm] → ADP [cytoplasm] + (enterobacterial common antigen)x4 core oligosaccharide lipid A [cytoplasm] + H+ [cytoplasm] + Phosphate [cytoplasm]
   MetaNetX MNXR97871

11. Geobacter metallireucens modelified lipid A transport via ABC system (periplasm)
   ATP [cytoplasm] + H2O [cytoplasm] + Heptosyl-glucosyl-heptosyl-heptosyl-kdo2-lipidA [cytoplasm] → ADP [cytoplasm] + H+ [cytoplasm] + Heptosyl-glucosyl-heptosyl-heptosyl-kdo2-lipidA [extracellular] + Phosphate [cytoplasm]
   MetaNetX MNXR100373

12. Geobacter metallireucens modelified lipid A transport via ABC system (periplasm)
   ATP [cytoplasm] + H2O [cytoplasm] + Heptosyl-glucosyl-heptosyl-heptosyl-kdo2-lipidA (glucosediamine) [cytoplasm] → ADP [cytoplasm] + H+ [cytoplasm] + Heptosyl-glucosyl-heptosyl-heptosyl-kdo2-lipidA (glucosediamine) [extracellular] + Phosphate [cytoplasm]
   MetaNetX MNXR100375

13. Arabinose modified core oligosaccharide lipid A transport via ABC system (periplasm to extracellular)
   4-Amino-4-deoxy-L-arabinose modified core oligosaccharide lipid A [extracellular] + ATP [cytoplasm] + H2O [cytoplasm] → 4-Amino-4-deoxy-L-arabinose modified core oligosaccharide lipid A [cytoplasm] + ADP [cytoplasm] + H+ [cytoplasm] + Phosphate [cytoplasm]
   MetaNetX MNXR95378

14. Lipid A transport via ABC system (periplasm to extracellular)
   ATP [cytoplasm] + H2O [cytoplasm] + KDO(2)-lipid (A) [extracellular] → ADP [cytoplasm] + H+ [cytoplasm] + KDO(2)-lipid (A) [cytoplasm] + Phosphate [cytoplasm]
   MetaNetX MNXR101083

15. Lipid A transport via ABC system (periplasm)
   ATP [cytoplasm] + H2O [cytoplasm] + KDO(2)-lipid (A) [cytoplasm] → ADP [cytoplasm] + H+ [cytoplasm] + KDO(2)-lipid (A) [extracellular] + Phosphate [cytoplasm]
   Rhea 35252, 35253; MetaNetX MNXR101082

16. Cold lipid A transport via ABC system (periplasm to extracellular)
   ATP [cytoplasm] + H2O [cytoplasm] + Cold adapted KDO(2)-lipid (A) [extracellular] → ADP [cytoplasm] + H+ [cytoplasm] + Cold adapted KDO(2)-lipid (A) [cytoplasm] + Phosphate [cytoplasm]
   MetaNetX MNXR96766

17. Lipid (cold) A transport via ABC system (periplasm)
   ATP [cytoplasm] + H2O [cytoplasm] + Cold adapted KDO(2)-lipid (A) [cytoplasm] → ADP [cytoplasm] + H+ [cytoplasm] + Cold adapted KDO(2)-lipid (A) [extracellular] + Phosphate [cytoplasm]
   MetaNetX MNXR101077

18. Core oligosaccharide lipid A transport via ABC system (periplasm)
   ATP [cytoplasm] + Core oligosaccharide lipid A [cytoplasm] + H2O [cytoplasm] → ADP [cytoplasm] + Core oligosaccharide lipid A [extracellular] + H+ [cytoplasm] + Phosphate [cytoplasm]
   MetaNetX MNXR96844

19. Core oligosaccharide lipid A transport via ABC system (periplasm to extracellular)
   ATP [cytoplasm] + Core oligosaccharide lipid A [extracellular] + H2O [cytoplasm] → ADP [cytoplasm] + Core oligosaccharide lipid A [cytoplasm] + H+ [cytoplasm] + Phosphate [cytoplasm]
   MetaNetX MNXR96845

Subsystem: Lipopolysaccharide Biosynthesis / Recycling